Cardiolipin Biosynthesis CL(18:1(11Z)/20:4(5Z,8Z,11Z,14Z)/18:1(11Z)/22:5(7Z,10Z,13Z,16Z,19Z)) (SMP0028717, PW029594)

Organism: Homo sapiens
Category: Metabolic

Steps
1. NADH + Dihydroxyacetone phosphate + Hydrogen Ion => NAD + Glycerol 3-phosphate; enzyme: Glycerol-3-phosphate dehydrogenase [NAD(+)], cytoplasmic (GPD1)
2. Glycerol 3-phosphate + cis-Vaccenoyl-CoA => Coenzyme A + LPA(18:1(11Z)/0:0); enzyme: Glycerol-3-phosphate acyltransferase 1, mitochondrial (GPAM)
3. Arachidonyl-CoA + LPA(18:1(11Z)/0:0) => Coenzyme A + PA(18:1(11Z)/20:4(5Z,8Z,11Z,14Z)); enzyme: 1-acyl-sn-glycerol-3-phosphate acyltransferase epsilon (AGPAT5)
4. Cytidine triphosphate + PA(18:1(11Z)/20:4(5Z,8Z,11Z,14Z)) => CDP-DG(18:1(11Z)/20:4(5Z,8Z,11Z,14Z)) + Pyrophosphate; enzyme: Phosphatidate cytidylyltransferase 2 (CDS2); EC 2.7.7.41
5. CDP-DG(18:1(11Z)/20:4(5Z,8Z,11Z,14Z)) + Glycerol 3-phosphate => Cytidine monophosphate + PGP(18:1(11Z)/20:4(5Z,8Z,11Z,14Z)); enzyme: CDP-diacylglycerol--glycerol-3-phosphate 3-phosphatidyltransferase, mitochondrial (PGS1); EC 2.7.8.5
6. Water + PGP(18:1(11Z)/20:4(5Z,8Z,11Z,14Z)) => PG(18:1(11Z)/20:4(5Z,8Z,11Z,14Z)) + Phosphate; enzyme: Phosphatidylglycerophosphatase and protein-tyrosine phosphatase 1 (PTPMT1)
7. PG(18:1(11Z)/20:4(5Z,8Z,11Z,14Z)) + CDP-DG(18:1(11Z)/22:5(7Z,10Z,13Z,16Z,19Z)) => Cytidine monophosphate + CL(18:1(11Z)/20:4(5Z,8Z,11Z,14Z)/18:1(11Z)/22:5(7Z,10Z,13Z,16Z,19Z)); enzyme: Cardiolipin synthase (CRLS1)

Linked pathways
Glycolysis via Dihydroxyacetone phosphate

Proteins
Phosphatidate cytidylyltransferase 2 (CDS2, O95674); Cardiolipin synthase (CRLS1, Q9UJA2); CDP-diacylglycerol--glycerol-3-phosphate 3-phosphatidyltransferase, mitochondrial (PGS1, Q32NB8); Glycerol-3-phosphate acyltransferase 1, mitochondrial (GPAM, Q9HCL2); Glycerol-3-phosphate dehydrogenase [NAD(+)], cytoplasmic (GPD1, P21695); Phosphatidylglycerophosphatase and protein-tyrosine phosphatase 1 (PTPMT1, Q8WUK0); 1-acyl-sn-glycerol-3-phosphate acyltransferase epsilon (AGPAT5, Q9NUQ2)

Metabolites
Arachidonyl-CoA; CDP-DG(18:1(11Z)/20:4(5Z,8Z,11Z,14Z)); CDP-DG(18:1(11Z)/22:5(7Z,10Z,13Z,16Z,19Z)); CL(18:1(11Z)/20:4(5Z,8Z,11Z,14Z)/18:1(11Z)/22:5(7Z,10Z,13Z,16Z,19Z)); Coenzyme A; Cytidine monophosphate; Cytidine triphosphate; Dihydroxyacetone phosphate; Glycerol 3-phosphate; Hydrogen Ion; LPA(18:1(11Z)/0:0); NAD; NADH; PA(18:1(11Z)/20:4(5Z,8Z,11Z,14Z)); PG(18:1(11Z)/20:4(5Z,8Z,11Z,14Z)); PGP(18:1(11Z)/20:4(5Z,8Z,11Z,14Z)); Phosphate; Pyrophosphate; Water; cis-Vaccenoyl-CoA

Description
Cardiolipin (CL) is an important component of the inner mitochondrial membrane where it constitutes about 20% of the total lipid composition. It is essential for the optimal function of numerous enzymes that are involved in mitochondrial energy metabolism. (Wikipedia) Cardiolipin biosynthesis occurs mainly in the mitochondria, but there also exists an alternative synthesis route for CDP-diacylglycerol that takes place in the endoplasmic reticulum. This second route may supplement this pathway. All membrane-localized enzymes are coloured dark green in the image. First, dihydroxyacetone phosphate (or glycerone phosphate) from glycolysis is used by the cytosolic enzyme glycerol-3-phosphate dehydrogenase [NAD(+)] to synthesize sn-glycerol 3-phosphate. Second, the mitochondrial outer membrane enzyme glycerol-3-phosphate acyltransferase esterifies an acyl-group to the sn-1 position of sn-glycerol 3-phosphate to form 1-acyl-sn-glycerol 3-phosphate (lysophosphatidic acid or LPA). Third, the enzyme 1-acyl-sn-glycerol-3-phosphate acyltransferase converts LPA into phosphatidic acid (PA or 1,2-diacyl-sn-glycerol 3-phosphate) by esterifying an acyl-group to the sn-2 position of the glycerol backbone. PA is then transferred to the inner mitochondrial membrane to continue cardiolipin synthesis. Fourth, magnesium-dependent phosphatidate cytidylyltransferase catalyzes the conversion of PA into CDP-diacylglycerol. Fifth, CDP-diacylglycerol--glycerol-3-phosphate 3-phosphatidyltransferase synthesizes phosphatidylglycerophosphate (PGP). Sixth, phosphatidylglycerophosphatase and protein-tyrosine phosphatase dephosphorylates PGP to form phosphatidylglycerol (PG). Last, cardiolipin synthase catalyzes the synthesis of cardiolipin by transferring a phosphatidyl group from a second CDP-diacylglycerol to PG. It requires a divalent metal cation cofactor.

References
PMID 16678169, PMID 21173190, PMID 22409430, PMID 18238778, PMID 16460752, PMID 24549054, PMID 7772607, PMID 14702039, PMID 17974005